Pathway: Nucleotide metabolism - Actomonas aquatica
KEGG pathway aaqw01232
Organism: Actomonas aquatica (Prokaryotes > Bacteria > Verrucomicrobiota > Actomonas)
Derived from the reference map by orthology, which does not show that the pathway is active here.
Only part of this genome's gene assignments is listed here.
Class: Pathway map

Deoxyribonucleotide biosynthesis, ADP/GDP/CDP/UDP => dATP/dGTP/dCTP/dUTP (module M00053, complete in this genome):
(1) ADP => dADP. dADP + Thioredoxin disulfide + H2O <=> Thioredoxin + ADP (R02017, EC 1.17.4.1). Catalysed by ribonucleoside-diphosphate reductase alpha chain: K1X11_012480; ribonucleoside-diphosphate reductase beta chain: K1X11_012485.
(2) dADP <=> dATP. ATP + dADP <=> ADP + dATP (R01137, EC 2.7.4.6). Catalysed by nucleoside-diphosphate kinase: ndk (K1X11_003265).
(3) New starting compound: GDP => dGDP. dGDP + Thioredoxin disulfide + H2O <=> GDP + Thioredoxin (R02019, EC 1.17.4.1). Catalysed by ribonucleoside-diphosphate reductase alpha chain: K1X11_012480; ribonucleoside-diphosphate reductase beta chain: K1X11_012485.
(4) dGDP <=> dGTP. ATP + dGDP <=> ADP + dGTP (R01857, EC 2.7.4.6). Catalysed by nucleoside-diphosphate kinase: ndk.
(5) New starting compound: CDP => dCDP. dCDP + Thioredoxin disulfide + H2O <=> Thioredoxin + CDP (R02024, EC 1.17.4.1). Catalysed by ribonucleoside-diphosphate reductase alpha chain: K1X11_012480; ribonucleoside-diphosphate reductase beta chain: K1X11_012485.
(6) dCDP <=> dCTP. ATP + dCDP <=> ADP + dCTP (R02326, EC 2.7.4.6). Catalysed by nucleoside-diphosphate kinase: ndk.
(7) New starting compound: UDP <=> dUDP. dUDP + Thioredoxin disulfide + H2O <=> Thioredoxin + UDP (R02018, EC 1.17.4.1). Catalysed by ribonucleoside-diphosphate reductase alpha chain: K1X11_012480; ribonucleoside-diphosphate reductase beta chain: K1X11_012485.
(8) dUDP <=> dUTP. ATP + dUDP <=> ADP + dUTP (R02331, EC 2.7.4.6). Catalysed by nucleoside-diphosphate kinase: ndk.

Guanine ribonucleotide biosynthesis, IMP => GDP,GTP (module M00050, complete in this genome):
(1) IMP => Xanthosine 5'-phosphate. IMP + NAD+ + H2O <=> Xanthosine 5'-phosphate + NADH + H+ (R01130, EC 1.1.1.205). Catalysed by IMP dehydrogenase: K1X11_004295.
(2) Xanthosine 5'-phosphate => GMP. ATP + Xanthosine 5'-phosphate + Ammonia <=> AMP + Diphosphate + GMP (R01230, EC 6.3.5.2). Catalysed by GMP synthase (glutamine-hydrolysing): guaA (K1X11_009515). Alternatively: ATP + Xanthosine 5'-phosphate + L-Glutamine + H2O <=> AMP + Diphosphate + GMP + L-Glutamate (R01231, EC 6.3.5.2). Catalysed by GMP synthase (glutamine-hydrolysing): guaA.
(3) GMP <=> GDP. ATP + GMP <=> ADP + GDP (R00332, EC 2.7.4.8). Catalysed by guanylate kinase: K1X11_015290.
(4) GDP <=> GTP. ATP + GDP <=> ADP + GTP (R00330, EC 2.7.4.6). Catalysed by nucleoside-diphosphate kinase: ndk.

Pyrimidine ribonucleotide biosynthesis, UMP => UDP/UTP,CDP/CTP (module M00052, complete in this genome):
(1) UMP <=> UDP. ATP + UMP <=> ADP + UDP (R00158, EC 2.7.4.22). Catalysed by uridylate kinase: pyrH (K1X11_008460).
(2) UDP <=> UTP. ATP + UDP <=> ADP + UTP (R00156, EC 2.7.4.6). Catalysed by nucleoside-diphosphate kinase: ndk.
(3) UTP => CTP. ATP + UTP + Ammonia <=> ADP + Orthophosphate + CTP (R00571, EC 6.3.4.2). Catalysed by CTP synthase: K1X11_020025. Alternatively: ATP + UTP + L-Glutamine + H2O <=> ADP + Orthophosphate + CTP + L-Glutamate (R00573, EC 6.3.4.2). Catalysed by CTP synthase: K1X11_020025.
(4) CTP <=> CDP. ATP + CDP <=> ADP + CTP (R00570, EC 2.7.4.6). Catalysed by nucleoside-diphosphate kinase: ndk.

Adenine ribonucleotide biosynthesis, IMP => ADP,ATP (module M00049, complete in this genome):
(1) IMP => N6-(1,2-Dicarboxyethyl)-AMP. GTP + IMP + L-Aspartate <=> GDP + Orthophosphate + N6-(1,2-Dicarboxyethyl)-AMP (R01135, EC 6.3.4.4). Catalysed by adenylosuccinate synthase: K1X11_004300.
(2) N6-(1,2-Dicarboxyethyl)-AMP => AMP. N6-(1,2-Dicarboxyethyl)-AMP <=> Fumarate + AMP (R01083, EC 4.3.2.2). Catalysed by adenylosuccinate lyase: purB (K1X11_016700).
(3) AMP <=> ADP. ATP + AMP <=> 2 ADP (R00127, EC 2.7.4.3). Catalysed by adenylate kinase: K1X11_009550.
(4) ADP <=> ATP. ATP + NDP <=> ADP + Nucleoside triphosphate (R00331, EC 2.7.4.6). Catalysed by nucleoside-diphosphate kinase: ndk.

Pyrimidine deoxyribonucleotide biosynthesis, UDP => dTTP (module M00938, partly present):
(1) UDP <=> dUDP. Reaction R02018 (K1X11_012480, K1X11_012485), as in step 7 of module M00053.
(2) dUDP <=> dUTP. Reaction R02331 (ndk), as in step 8 of module M00053.
(3) dUTP => dUMP. Reaction R02100.
(4) dUMP => dTMP. Reaction R02101 or R06613.
(5) dTMP => dTDP. ATP + dTMP <=> ADP + dTDP (R02094, EC 2.7.4.9). Catalysed by dTMP kinase: tmk (K1X11_002795).
(6) dTDP <=> dTTP. ATP + dTDP <=> ADP + dTTP (R02093, EC 2.7.4.6). Catalysed by nucleoside-diphosphate kinase: ndk.

Further reactions:
  Adenosine => Inosine. Adenosine + H2O <=> Inosine + Ammonia (R01560, EC 3.5.4.4). Catalysed by adenosine deaminase: K1X11_000890.
  Inosine <=> Hypoxanthine. Inosine + Orthophosphate <=> Hypoxanthine + alpha-D-Ribose 1-phosphate (R01863, EC 2.4.2.1). Catalysed by purine/pyrimidine-nucleoside phosphorylase: K1X11_015070.
  Guanosine <=> Guanine. Guanosine + Orthophosphate <=> Guanine + alpha-D-Ribose 1-phosphate (R02147, EC 2.4.2.1, 2.4.2.15). Catalysed by purine/pyrimidine-nucleoside phosphorylase: K1X11_015070; guanosine phosphorylase: K1X11_021490.
  AMP => Adenine. AMP + H2O <=> Adenine + D-Ribose 5-phosphate (R00182, EC 3.2.2.4). Catalysed by AMP nucleosidase: K1X11_022220.
  Adenine <=> AMP. AMP + Diphosphate <=> Adenine + 5-Phospho-alpha-D-ribose 1-diphosphate (R00190, EC 2.4.2.7). Catalysed by adenine phosphoribosyltransferase: K1X11_015815.
  Adenine => Hypoxanthine. Adenine + H2O <=> Hypoxanthine + Ammonia (R01244, EC 3.5.4.2). Catalysed by adenine deaminase: K1X11_000895; adenine deaminase: K1X11_001220.
  Hypoxanthine => IMP. IMP + Diphosphate <=> Hypoxanthine + 5-Phospho-alpha-D-ribose 1-diphosphate (R01132, EC 2.4.2.8). Catalysed by hypoxanthine phosphoribosyltransferase: hpt (K1X11_001935), K1X11_007405, K1X11_019865.
  Guanine => GMP. GMP + Diphosphate <=> Guanine + 5-Phospho-alpha-D-ribose 1-diphosphate (R01229, EC 2.4.2.8). Catalysed by hypoxanthine phosphoribosyltransferase: hpt, K1X11_007405, K1X11_019865.
  dGMP <=> dGDP. ATP + dGMP <=> ADP + dGDP (R02090, EC 2.7.4.8). Catalysed by guanylate kinase: K1X11_015290.
  Uracil => UMP. UMP + Diphosphate <=> Uracil + 5-Phospho-alpha-D-ribose 1-diphosphate (R00966, EC 2.4.2.9). Catalysed by uracil phosphoribosyltransferase: upp (K1X11_012310); pyrimidine operon attenuation protein / uracil phosphoribosyltransferase: pyrR (K1X11_007080).
  Uridine <=> Uracil. Uridine + Orthophosphate <=> Uracil + alpha-D-Ribose 1-phosphate (R01876, EC 2.4.2.2). Catalysed by purine/pyrimidine-nucleoside phosphorylase: K1X11_015070.
  CMP <=> CDP. ATP + CMP <=> ADP + CDP (R00512, EC 2.7.4.25). Catalysed by CMP/dCMP kinase: cmk (K1X11_020975).
  Cytidine <=> Cytosine. Cytidine + Orthophosphate <=> Cytosine + alpha-D-Ribose 1-phosphate (R02296, EC 2.4.2.2). Catalysed by purine/pyrimidine-nucleoside phosphorylase: K1X11_015070.
  dUMP => dUDP. ATP + dUMP <=> ADP + dUDP (R02098, EC 2.7.4.9). Catalysed by dTMP kinase: tmk.
  Deoxyuridine => dUMP. ATP + Deoxyuridine <=> ADP + dUMP (R02099, EC 2.7.1.21). Catalysed by thymidine kinase: K1X11_020630.
  dCMP <=> dCDP. ATP + dCMP <=> ADP + dCDP (R01665, EC 2.7.4.25). Catalysed by CMP/dCMP kinase: cmk.
  Thymidine => dTMP. ATP + Thymidine <=> ADP + dTMP (R01567, EC 2.7.1.21). Catalysed by thymidine kinase: K1X11_020630.
  Thymidine <=> Thymine. Thymidine + Orthophosphate <=> Thymine + 2-Deoxy-D-ribose 1-phosphate (R01570, EC 2.4.2.2). Catalysed by purine/pyrimidine-nucleoside phosphorylase: K1X11_015070.
  Adenosine <=> Adenine. Adenosine + Orthophosphate <=> Adenine + alpha-D-Ribose 1-phosphate (R01561, EC 2.4.2.1). Catalysed by purine/pyrimidine-nucleoside phosphorylase: K1X11_015070.
  Xanthine => Xanthosine 5'-phosphate. Xanthosine 5'-phosphate + Diphosphate <=> Xanthine + 5-Phospho-alpha-D-ribose 1-diphosphate (R02142, EC 2.4.2.8). Catalysed by hypoxanthine phosphoribosyltransferase: hpt, K1X11_007405, K1X11_019865.
  Xanthosine <=> Xanthine. Xanthosine + Orthophosphate <=> Xanthine + alpha-D-Ribose 1-phosphate (R02297, EC 2.4.2.1). Catalysed by purine/pyrimidine-nucleoside phosphorylase: K1X11_015070.
  XTP => Xanthosine 5'-phosphate. XTP + H2O <=> Xanthosine 5'-phosphate + Diphosphate (R02720, EC 3.6.1.66). Catalysed by XTP/dITP diphosphohydrolase: K1X11_002050.
  dIDP <=> dITP. ATP + dIDP <=> ADP + dITP (R03530, EC 2.7.4.6). Catalysed by nucleoside-diphosphate kinase: ndk.
  dITP => 2'-Deoxyinosine 5'-phosphate. dITP + H2O <=> 2'-Deoxyinosine 5'-phosphate + Diphosphate (R03531, EC 3.6.1.66). Catalysed by XTP/dITP diphosphohydrolase: K1X11_002050.
  IDP <=> ITP. ATP + IDP <=> ADP + ITP (R00722, EC 2.7.4.6). Catalysed by nucleoside-diphosphate kinase: ndk.
  dAMP <=> dADP. ATP + dAMP <=> ADP + dADP (R01547, EC 2.7.4.3). Catalysed by adenylate kinase: K1X11_009550.
  Deoxyadenosine => Deoxyinosine. Deoxyadenosine + H2O <=> Deoxyinosine + Ammonia (R02556, EC 3.5.4.4). Catalysed by adenosine deaminase: K1X11_000890.

Modules complete in this genome:
  Adenine ribonucleotide biosynthesis, IMP => ADP,ATP (M00049)
  Guanine ribonucleotide biosynthesis, IMP => GDP,GTP (M00050)
  Pyrimidine ribonucleotide biosynthesis, UMP => UDP/UTP,CDP/CTP (M00052)
  Deoxyribonucleotide biosynthesis, ADP/GDP/CDP/UDP => dATP/dGTP/dCTP/dUTP (M00053)
